Metabolic pathways - Colletes gigas (part 6 of 9)
KEGG pathway cgig01100
Organism: Colletes gigas (Eukaryotes > Animals > Insects > Hymenoptera)
Genes are placed on KEGG's reference pathway by orthology. The organism may not use every step.

[Further reactions]
L-Cysteine + [Enzyme]-cysteine <=> [Enzyme]-S-sulfanylcysteine. [Enzyme]-cysteine + L-Cysteine <=> [Enzyme]-S-sulfanylcysteine + L-Alanine (R07460, EC 2.8.1.7). Catalysed by cysteine desulfurase: Nfs1 (122399637).
3-Sulfino-L-alanine <=> Hypotaurine. 3-Sulfino-L-alanine <=> Hypotaurine + CO2 (R02466, EC 4.1.1.15, 4.1.1.29). Catalysed by glutamate decarboxylase: Gad1; sulfinoalanine decarboxylase / aspartate 1-decarboxylase: 122394847, 122400636, black.
Taurine <=> L-Cysteate. L-Cysteate <=> Taurine + CO2 (R01682, EC 4.1.1.15, 4.1.1.29). Catalysed by glutamate decarboxylase: Gad1; sulfinoalanine decarboxylase / aspartate 1-decarboxylase: 122394847, 122400636, black.
Mercaptopyruvate <=> L-Cysteine. L-Cysteine + 2-Oxoglutarate <=> Mercaptopyruvate + Glutamate (R00896, EC 2.6.1.1). Catalysed by aspartate aminotransferase, cytoplasmic: Got1; aspartate aminotransferase, mitochondrial: Got2.
Phosphoenolpyruvate <=> Pyruvate. Nucleoside triphosphate + Pyruvate <=> NDP + Phosphoenolpyruvate (R02320, EC 2.7.1.40). Catalysed by pyruvate kinase: 122399329.
2-Oxoglutarate <=> Succinyl-CoA. 2-Oxoglutarate + CoA + NAD+ <=> Succinyl-CoA + CO2 + NADH + H+ (R08549, EC 1.2.1.105). Catalysed by 2-oxoglutarate dehydrogenase E1 component: Nc73EF, 122401148; dihydrolipoyl dehydrogenase: 122395990; 2-oxoglutarate dehydrogenase E2 component (dihydrolipoamide succinyltransferase): 122399197.
D-Glutamate <=> D-Glutamine. D-Glutamine + H2O <=> D-Glutamate + Ammonia (R01579, EC 3.5.1.2). Catalysed by glutaminase: GLS.
2-Methylpropanoyl-CoA <=> 2-Methylprop-2-enoyl-CoA. 2-Methylpropanoyl-CoA + Acceptor <=> 2-Methylprop-2-enoyl-CoA + Reduced acceptor (R02661, EC 1.3.8.1, 1.3.8.5, 1.3.8.7). Catalysed by butyryl-CoA dehydrogenase: Arc42; acyl-CoA dehydrogenase: Mcad; short-chain 2-methylacyl-CoA dehydrogenase: 122394773.
2-Methylprop-2-enoyl-CoA <=> (S)-3-Hydroxyisobutyryl-CoA. 2-Methylprop-2-enoyl-CoA + H2O <=> (S)-3-Hydroxyisobutyryl-CoA (R04224, EC 4.2.1.17). Catalysed by enoyl-CoA hydratase: Echs1; enoyl-CoA hydratase / long-chain 3-hydroxyacyl-CoA dehydrogenase: Mtpalpha.
(S)-3-Hydroxyisobutyryl-CoA <=> (S)-3-Hydroxyisobutyrate. (S)-3-Hydroxyisobutyryl-CoA + H2O <=> CoA + (S)-3-Hydroxyisobutyrate (R05064, EC 3.1.2.4). Catalysed by 3-hydroxyisobutyryl-CoA hydrolase: Hibch.
(S)-3-Hydroxyisobutyrate <=> (S)-Methylmalonate semialdehyde. (S)-3-Hydroxyisobutyrate + NAD+ <=> (S)-Methylmalonate semialdehyde + NADH + H+ (R05066, EC 1.1.1.31). Catalysed by 3-hydroxyisobutyrate/3-hydroxypropionate dehydrogenase: 122405212.
(S)-Methylmalonate semialdehyde <=> Propanoyl-CoA. (S)-Methylmalonate semialdehyde + CoA + NAD+ <=> Propanoyl-CoA + CO2 + NADH + H+ (R00935, EC 1.2.1.27). Catalysed by malonate-semialdehyde dehydrogenase (acetylating) / methylmalonate-semialdehyde dehydrogenase: 122397146.
(S)-Methylmalonate semialdehyde <=> Methylmalonate. (S)-Methylmalonate semialdehyde + NAD+ + H2O <=> Methylmalonate + NADH + H+ (R03869, EC 1.2.1.3). Catalysed by aldehyde dehydrogenase (NAD+): 122395531, Aldh; aldehyde dehydrogenase family 7 member A1: Aldh7A1.
(S)-Methylmalonate semialdehyde <=> L-3-Aminoisobutanoate. L-3-Aminoisobutanoate + 2-Oxoglutarate <=> (S)-Methylmalonate semialdehyde + L-Glutamate (R04188, EC 2.6.1.22). Catalysed by 4-aminobutyrate aminotransferase / (S)-3-amino-2-methylpropionate transaminase: 122398329, Gabat.
2-Methylpropanoyl-CoA <=> [Dihydrolipoyllysine-residue (2-methylpropanoyl)transferase] S-(2-methylpropanoyl)dihydrolipoyllysine. 2-Methylpropanoyl-CoA + Enzyme N6-(dihydrolipoyl)lysine <=> CoA + [Dihydrolipoyllysine-residue (2-methylpropanoyl)transferase] S-(2-methylpropanoyl)dihydrolipoyllysine (R02662, EC 2.3.1.168). Catalysed by 2-oxoisovalerate dehydrogenase E2 component (dihydrolipoyl transacylase): Dbct.
(9Z,12Z,15Z)-Octadecatrienoic acid <=> Phosphatidylcholine. Phosphatidylcholine + H2O <=> 1-Acyl-sn-glycero-3-phosphocholine + (9Z,12Z,15Z)-Octadecatrienoic acid (R07859, EC 3.1.1.4). Catalysed by secretory phospholipase A2: 122396091, 122396563, 122398922, 122401904, GXIVsPLA2 (122403115); calcium-independent phospholipase A2: iPLA2-VIA (122397377).
Phosphatidylcholine <=> Phosphatidate. Phosphatidylcholine + H2O <=> Phosphatidate + Choline (R01310, EC 3.1.4.4). Catalysed by phospholipase D1/2: Pld (122401340); phospholipase D3/4: 122405487.
Phosphatidylcholine <=> Phosphatidylserine. Phosphatidylcholine + L-Serine <=> Phosphatidylserine + Choline (R07377). Catalysed by phosphatidylserine synthase 1: l(3)77CDf (122397329).
Phenylpyruvate <=> 2-Hydroxyphenylacetate. Phenylpyruvate + Oxygen <=> 2-Hydroxyphenylacetate + CO2 (R01372, EC 1.13.11.27). Catalysed by 4-hydroxyphenylpyruvate dioxygenase: Hpd.
Phenylacetic acid <=> Phenylacetaldehyde. Phenylacetaldehyde + NAD+ + H2O <=> Phenylacetic acid + NADH + H+ (R02536, EC 1.2.1.5). Catalysed by aldehyde dehydrogenase (NAD(P)+): Aldh-III.
Phenylacetic acid <=> Phenylacetaldehyde. Phenylacetaldehyde + NADP+ + H2O <=> Phenylacetic acid + NADPH + H+ (R02537, EC 1.2.1.5). Catalysed by aldehyde dehydrogenase (NAD(P)+): Aldh-III.
L-Phenylalanine <=> Phenethylamine. L-Phenylalanine <=> Phenethylamine + CO2 (R00699, EC 4.1.1.28). Catalysed by aromatic-L-amino-acid/L-tryptophan decarboxylase: Ddc, 122400485.
L-Phenylalanine <=> L-Tyrosine. Tetrahydrobiopterin + L-Phenylalanine + Oxygen <=> Dihydrobiopterin + L-Tyrosine + H2O (R01795, EC 1.14.16.1). Catalysed by phenylalanine-4-hydroxylase: Hn (122400080).
4-Hydroxyphenylacetaldehyde <=> 4-Hydroxyphenylacetate. 4-Hydroxyphenylacetaldehyde + NAD+ + H2O <=> 4-Hydroxyphenylacetate + NADH + H+ (R02695, EC 1.2.1.5). Catalysed by aldehyde dehydrogenase (NAD(P)+): Aldh-III.
4-Hydroxyphenylacetaldehyde <=> 4-Hydroxyphenylacetate. 4-Hydroxyphenylacetaldehyde + NADP+ + H2O <=> 4-Hydroxyphenylacetate + NADPH + H+ (R02697, EC 1.2.1.5). Catalysed by aldehyde dehydrogenase (NAD(P)+): Aldh-III.
Caffeate <=> Caffeoyl-CoA. ATP + Caffeate + CoA <=> AMP + Diphosphate + Caffeoyl-CoA (R01943, EC 6.2.1.12). Catalysed by 4-coumarate--CoA ligase: 122399689.
Ferulate <=> Feruloyl-CoA. ATP + Ferulate + CoA <=> AMP + Diphosphate + Feruloyl-CoA (R02194, EC 6.2.1.12). Catalysed by 4-coumarate--CoA ligase: 122399689.
Sinapate <=> Sinapoyl-CoA. ATP + Sinapate + CoA <=> AMP + Diphosphate + Sinapoyl-CoA (R02221, EC 6.2.1.12). Catalysed by 4-coumarate--CoA ligase: 122399689.
5-Hydroxyferulic acid <=> 5-Hydroxyferuloyl-CoA. 5-Hydroxyferulic acid + CoA + ATP <=> 5-Hydroxyferuloyl-CoA + AMP + Diphosphate (R06583, EC 6.2.1.12). Catalysed by 4-coumarate--CoA ligase: 122399689.
4-Coumaryl alcohol <=> p-Hydroxyphenyl lignin (R04007, EC 1.11.1.7). Catalysed by peroxidase: 122400847; peroxiredoxin 6: Prx6a (122395936).
Coniferyl alcohol <=> Guaiacyl lignin (R02596, EC 1.11.1.7). Catalysed by peroxidase: 122400847; peroxiredoxin 6: Prx6a.
Sinapyl alcohol <=> Syringyl lignin (R03919, EC 1.11.1.7). Catalysed by peroxidase: 122400847; peroxiredoxin 6: Prx6a.
2,3-Bisphospho-D-glycerate <=> 2-Phospho-D-glycerate. 2,3-Bisphospho-D-glycerate + H2O <=> 2-Phospho-D-glycerate + Orthophosphate (R09532, EC 3.1.3.80). Catalysed by multiple inositol-polyphosphate phosphatase / 2,3-bisphosphoglycerate 3-phosphatase: 122396778, 122396824, Mipp2 (122398582).
D-Ribulose 5-phosphate <=> D-Ribulose. ATP + D-Ribulose <=> ADP + D-Ribulose 5-phosphate (R01526, EC 2.7.1.47). Catalysed by D-ribulokinase: 122398695.
GMP <=> GDP. GDP + H2O <=> GMP + Orthophosphate (R00328, EC 3.6.1.6). Catalysed by ectonucleoside triphosphate diphosphohydrolase 5/6: NTPase (122397171); soluble calcium-activated nucleotidase 1: 122401861.
Guanosine 3'-diphosphate 5'-triphosphate <=> Guanosine 3',5'-bis(diphosphate). Guanosine 3'-diphosphate 5'-triphosphate + H2O <=> Guanosine 3',5'-bis(diphosphate) + Orthophosphate (R03409, EC 3.6.1.11). Catalysed by exopolyphosphatase: pn (122395382).
GDP <=> GTP. GTP + Pyruvate <=> GDP + Phosphoenolpyruvate (R00430, EC 2.7.1.40). Catalysed by pyruvate kinase: 122399329.
GTP <=> 3',5'-Cyclic GMP. GTP <=> 3',5'-Cyclic GMP + Diphosphate (R00434, EC 4.6.1.1, 4.6.1.2). Catalysed by adenylate cyclase: ACXD (122395114); guanylate cyclase, other: 122398225, 122401154, Gyc88E (122403760); adenylate cyclase 2: Adcy2 (122404122); adenylate cyclase 3: Ac3 (122404482); adenylate cyclase 5: 122401699; adenylate cyclase 8: Adcy8 (122401165); adenylate cyclase 9: Ac13E (122404520); adenylate cyclase 10: 122397002; guanylate cyclase soluble subunit alpha: Gycalpha99B (122399378); guanylate cyclase soluble subunit beta: Gycbeta100B (122399374); guanylate cyclase 2F: 122404161; atrial natriuretic peptide receptor 1: 122394876, 122396130.
3',5'-Cyclic GMP <=> GMP. 3',5'-Cyclic GMP + H2O <=> GMP (R01234, EC 3.1.4.17, 3.1.4.35). Catalysed by dual 3',5'-cyclic-AMP and -GMP phosphodiesterase 11: 122401629; calcium/calmodulin-dependent 3',5'-cyclic nucleotide phosphodiesterase: 122401826; retinal rod rhodopsin-sensitive cGMP 3',5'-cyclic phosphodiesterase subunit delta: PrBP (122402309); high affinity cGMP-specific 3',5'-cyclic phosphodiesterase 9: Pde9 (122395861); cGMP-specific 3',5'-cyclic phosphodiesterase, invertebrate: Pde6 (122405453); cGMP-dependent 3',5'-cyclic phosphodiesterase: 122401425.
Xanthosine 5'-phosphate <=> Xanthosine. Xanthosine 5'-phosphate + H2O <=> Xanthosine + Orthophosphate (R02719, EC 3.1.3.5). Catalysed by 5'-nucleotidase: Nt5b; 5'-nucleotidase: 122402499.
Xanthosine <=> Xanthine. Xanthosine + Orthophosphate <=> Xanthine + alpha-D-Ribose 1-phosphate (R02297, EC 2.4.2.1). Catalysed by purine-nucleoside phosphorylase: 122403821.
1,7-Dimethylxanthine <=> 1,7-Dimethyluric acid. 1,7-Dimethylxanthine + Oxygen + H2O <=> 1,7-Dimethyluric acid + Hydrogen peroxide (R07977, EC 1.17.3.2). Catalysed by xanthine dehydrogenase/oxidase: ry, 122401038.
dGTP <=> dGMP. dGTP + H2O <=> dGMP + Diphosphate (R01855, EC 3.6.1.-). Catalysed by XTP/dITP diphosphohydrolase: 122400152.
Deoxyguanosine <=> dGMP. ATP + Deoxyguanosine <=> ADP + dGMP (R01967, EC 2.7.1.145). Catalysed by deoxynucleoside kinase: dnk (122398991).
Deoxyguanosine <=> dGMP. dGMP + H2O <=> Deoxyguanosine + Orthophosphate (R01968, EC 3.1.3.5, 3.1.3.89). Catalysed by 5'-nucleotidase: Nt5b; 5'-deoxynucleotidase: 122396796; 5'-nucleotidase: 122402499.
Deoxyguanosine <=> Guanine. Deoxyguanosine + Orthophosphate <=> Guanine + 2-Deoxy-D-ribose 1-phosphate (R01969, EC 2.4.2.1). Catalysed by purine-nucleoside phosphorylase: 122403821.
Dihydrofolate <=> Folate. Dihydrofolate + NAD+ <=> Folate + NADH + H+ (R02235, EC 1.5.1.3). Catalysed by dihydrofolate reductase: Dhfr.
Folate <=> Tetrahydrofolate. Tetrahydrofolate + 2 NAD+ <=> Folate + 2 NADH + 2 H+ (R00937, EC 1.5.1.3). Catalysed by dihydrofolate reductase: Dhfr.
Tetrahydrofolate <=> 10-Formyltetrahydrofolate. 10-Formyltetrahydrofolate + NADP+ + H2O <=> Tetrahydrofolate + CO2 + NADPH + H+ (R00941, EC 1.5.1.6). Catalysed by formyltetrahydrofolate dehydrogenase: 122404444.
5,10-Methylenetetrahydrofolate <=> 5-Methyltetrahydrofolate. 5-Methyltetrahydrofolate + NADP+ <=> 5,10-Methylenetetrahydrofolate + NADPH + H+ (R01224, EC 1.5.1.53). Catalysed by methylenetetrahydrofolate reductase (NADPH): 122401806.
Folinic acid <=> 5,10-Methenyltetrahydrofolate. ATP + Folinic acid + H+ <=> ADP + Orthophosphate + 5,10-Methenyltetrahydrofolate (R02301, EC 6.3.3.2). Catalysed by 5-formyltetrahydrofolate cyclo-ligase: Mthfs (122404503).
Tetrahydrofolate <=> 10-Formyltetrahydrofolate. L-Methionyl-tRNA + 10-Formyltetrahydrofolate <=> Tetrahydrofolate + N-Formylmethionyl-tRNA (R03940, EC 2.1.2.9). Catalysed by methionyl-tRNA formyltransferase: 122396789.
Tetrahydrofolate <=> 5,10-Methenyltetrahydrofolate. 5'-Phosphoribosylglycinamide + 5,10-Methenyltetrahydrofolate + H2O <=> 5'-Phosphoribosyl-N-formylglycinamide + Tetrahydrofolate (R04326, EC 2.1.2.2). Catalysed by phosphoribosylamine--glycine ligase / phosphoribosylglycinamide formyltransferase / phosphoribosylformylglycinamidine cyclo-ligase: Gart.
Folate <=> Tetrahydrofolate. Tetrahydrofolate + 2 NADP+ <=> Folate + 2 NADPH + 2 H+ (R00940, EC 1.5.1.3). Catalysed by dihydrofolate reductase: Dhfr.
Dihydrofolate <=> Folate. Dihydrofolate + NADP+ <=> Folate + NADPH + H+ (R02236, EC 1.5.1.3). Catalysed by dihydrofolate reductase: Dhfr.
Methanethiol <=> Hydrogen sulfide. Methanethiol + Oxygen + H2O <=> Hydrogen sulfide + Formaldehyde + Hydrogen peroxide (R01851, EC 1.8.3.4). Catalysed by methanethiol oxidase: 122402101.
AMP <=> Adenosine. ATP + Adenosine <=> ADP + AMP (R00185, EC 2.7.1.20). Catalysed by adenosine kinase: 122399510, Adk2 (122403132).
Adenosine <=> Adenine. Adenosine + Orthophosphate <=> Adenine + alpha-D-Ribose 1-phosphate (R01561, EC 2.4.2.1). Catalysed by purine-nucleoside phosphorylase: 122403821.
AMP <=> Adenine. AMP + Diphosphate <=> Adenine + 5-Phospho-alpha-D-ribose 1-diphosphate (R00190, EC 2.4.2.7). Catalysed by adenine phosphoribosyltransferase: Aprt (122397390).
P1,P4-Bis(5'-adenosyl)tetraphosphate <=> ATP. P1,P4-Bis(5'-adenosyl)tetraphosphate + H2O <=> ATP + AMP (R00184, EC 3.6.1.17). Catalysed by bis(5'-nucleosidyl)-tetraphosphatase: Apf (122399812).
ATP <=> 3',5'-Cyclic AMP. ATP <=> 3',5'-Cyclic AMP + Diphosphate (R00089, EC 4.6.1.1). Catalysed by adenylate cyclase: ACXD; adenylate cyclase 2: Adcy2; adenylate cyclase 3: Ac3; adenylate cyclase 5: 122401699; adenylate cyclase 8: Adcy8; adenylate cyclase 9: Ac13E; adenylate cyclase 10: 122397002.
3',5'-Cyclic AMP <=> AMP. 3',5'-Cyclic AMP + H2O <=> AMP (R00191, EC 3.1.4.17, 3.1.4.53). Catalysed by cAMP-specific phosphodiesterase 4: dnc (122402960); dual 3',5'-cyclic-AMP and -GMP phosphodiesterase 11: 122401629; calcium/calmodulin-dependent 3',5'-cyclic nucleotide phosphodiesterase: 122401826; cGMP-dependent 3',5'-cyclic phosphodiesterase: 122401425; high affinity cAMP-specific and IBMX-insensitive 3',5'-cyclic phosphodiesterase 8: Pde8 (122397630).
dATP <=> dADP. dATP + Pyruvate <=> dADP + Phosphoenolpyruvate (R01138, EC 2.7.1.40). Catalysed by pyruvate kinase: 122399329.
dADP <=> dAMP. ATP + dAMP <=> ADP + dADP (R01547, EC 2.7.4.3). Catalysed by adenylate kinase: 122398465, Ak1, Ak2; adenylate kinase: Ak6.
dAMP <=> Deoxyadenosine. dAMP + H2O <=> Deoxyadenosine + Orthophosphate (R02088, EC 3.1.3.5, 3.1.3.89). Catalysed by 5'-nucleotidase: Nt5b; 5'-deoxynucleotidase: 122396796; 5'-nucleotidase: 122402499.
Deoxyadenosine <=> Deoxyinosine. Deoxyadenosine + H2O <=> Deoxyinosine + Ammonia (R02556, EC 3.5.4.4). Catalysed by adenosine deaminase CECR1: 122401746.
Deoxyadenosine <=> Adenine. Deoxyadenosine + Orthophosphate <=> Adenine + 2-Deoxy-D-ribose 1-phosphate (R02557, EC 2.4.2.1). Catalysed by purine-nucleoside phosphorylase: 122403821.
dAMP <=> Deoxyadenosine. ATP + Deoxyadenosine <=> ADP + dAMP (R02089, EC 2.7.1.145). Catalysed by deoxynucleoside kinase: dnk.
Sulfite <=> Sulfate. Sulfite + Oxygen + H2O <=> Sulfate + Hydrogen peroxide (R00533, EC 1.8.3.1). Catalysed by sulfite oxidase: shop (122405549).
Hydrogen sulfide <=> S-Sulfanylglutathione. Hydrogen sulfide + Glutathione + Quinone <=> S-Sulfanylglutathione + Hydroquinone (R11929, EC 1.8.5.8). Catalysed by eukaryotic sulfide quinone oxidoreductase: Sqor (122405437).
S-Sulfanylglutathione <=> Sulfite. S-Sulfanylglutathione + Oxygen + H2O <=> Glutathione + Sulfite (R08678, EC 1.13.11.18). Catalysed by sulfur dioxygenase: 122402610.
Cob(I)yrinate a,c diamide <=> Adenosyl cobyrinate a,c diamide. Cob(I)yrinate a,c diamide + ATP <=> Adenosyl cobyrinate a,c diamide + Triphosphate (R05220, EC 2.5.1.17). Catalysed by cob(I)alamin adenosyltransferase: 122396338.
1-(5'-Phosphoribosyl)-5-amino-4-imidazolecarboxamide <=> 5-Amino-4-imidazolecarboxyamide. 1-(5'-Phosphoribosyl)-5-amino-4-imidazolecarboxamide + Diphosphate <=> 5-Amino-4-imidazolecarboxyamide + 5-Phospho-alpha-D-ribose 1-diphosphate (R04378, EC 2.4.2.7). Catalysed by adenine phosphoribosyltransferase: Aprt.
Hypoxanthine <=> Deoxyinosine. Deoxyinosine + Orthophosphate <=> Hypoxanthine + 2-Deoxy-D-ribose 1-phosphate (R02748, EC 2.4.2.1). Catalysed by purine-nucleoside phosphorylase: 122403821.
IMP <=> GMP. IMP + Ammonia + NADP+ <=> GMP + NADPH + H+ (R01134, EC 1.7.1.7). Catalysed by GMP reductase: 122399586.
Dimethylallyl diphosphate <=> tRNA containing 6-isopentenyladenosine. Dimethylallyl diphosphate + tRNA adenine <=> Diphosphate + tRNA containing 6-isopentenyladenosine (R01122, EC 2.5.1.75). Catalysed by tRNA dimethylallyltransferase: 122404700.
3-Methyl-2-oxobutanoic acid <=> [Dihydrolipoyllysine-residue (2-methylpropanoyl)transferase] S-(2-methylpropanoyl)dihydrolipoyllysine. 3-Methyl-2-oxobutanoic acid + Enzyme N6-(lipoyl)lysine <=> [Dihydrolipoyllysine-residue (2-methylpropanoyl)transferase] S-(2-methylpropanoyl)dihydrolipoyllysine + CO2 (R01701, EC 1.2.4.4). Catalysed by 2-oxoisovalerate dehydrogenase E1 component subunit alpha: BckdhA; 2-oxoisovalerate dehydrogenase E1 component subunit beta: BckdhB.
2-Oxobutanoate <=> 2-(alpha-Hydroxypropyl)thiamine diphosphate. 2-Oxobutanoate + Thiamin diphosphate <=> 2-(alpha-Hydroxypropyl)thiamine diphosphate + CO2 (R10996, EC 1.2.4.4). Catalysed by 2-oxoisovalerate dehydrogenase E1 component subunit alpha: BckdhA; 2-oxoisovalerate dehydrogenase E1 component subunit beta: BckdhB.
2-(alpha-Hydroxypropyl)thiamine diphosphate <=> Enzyme N6-(S-propyldihydrolipoyl)lysine. 2-(alpha-Hydroxypropyl)thiamine diphosphate + Enzyme N6-(lipoyl)lysine <=> Enzyme N6-(S-propyldihydrolipoyl)lysine + Thiamin diphosphate (R10997, EC 1.2.4.4). Catalysed by 2-oxoisovalerate dehydrogenase E1 component subunit alpha: BckdhA; 2-oxoisovalerate dehydrogenase E1 component subunit beta: BckdhB.
(S)-3-Methyl-2-oxopentanoic acid <=> [Dihydrolipoyllysine-residue (2-methylpropanoyl)transferase] S-(2-methylbutanoyl)dihydrolipoyllysine. (S)-3-Methyl-2-oxopentanoic acid + Enzyme N6-(lipoyl)lysine <=> [Dihydrolipoyllysine-residue (2-methylpropanoyl)transferase] S-(2-methylbutanoyl)dihydrolipoyllysine + CO2 (R04225, EC 1.2.4.4). Catalysed by 2-oxoisovalerate dehydrogenase E1 component subunit alpha: BckdhA; 2-oxoisovalerate dehydrogenase E1 component subunit beta: BckdhB.
(S)-2-Methylbutanoyl-CoA <=> [Dihydrolipoyllysine-residue (2-methylpropanoyl)transferase] S-(2-methylbutanoyl)dihydrolipoyllysine. (S)-2-Methylbutanoyl-CoA + Enzyme N6-(dihydrolipoyl)lysine <=> CoA + [Dihydrolipoyllysine-residue (2-methylpropanoyl)transferase] S-(2-methylbutanoyl)dihydrolipoyllysine (R03174, EC 2.3.1.168). Catalysed by 2-oxoisovalerate dehydrogenase E2 component (dihydrolipoyl transacylase): Dbct.
D-Fructose <=> D-Fructose 6-phosphate. ATP + D-Fructose <=> ADP + D-Fructose 6-phosphate (R00760, EC 2.7.1.1). Catalysed by hexokinase: 122404840, Hex-A.
D-Fructose <=> D-Fructose 1-phosphate. ATP + D-Fructose <=> ADP + D-Fructose 1-phosphate (R00866, EC 2.7.1.3). Catalysed by ketohexokinase: 122404478.
D-Fructose 1-phosphate <=> Glycerone phosphate. D-Fructose 1-phosphate <=> Glycerone phosphate + D-Glyceraldehyde (R02568, EC 4.1.2.13). Catalysed by fructose-bisphosphate aldolase, class I: 122404664, Ald1.
alpha-D-Glucose <=> beta-D-Glucose (R01602, EC 5.1.3.3). Catalysed by aldose 1-epimerase: 122395507, 122399654, 122404564.
beta-D-Glucose <=> beta-D-Glucose 6-phosphate. ATP + beta-D-Glucose <=> ADP + beta-D-Glucose 6-phosphate (R01600, EC 2.7.1.1). Catalysed by hexokinase: 122404840, Hex-A.
beta-D-Glucose <=> beta-D-Glucose 6-phosphate. beta-D-Glucose + ADP <=> beta-D-Glucose 6-phosphate + AMP (R09086, EC 2.7.1.147). Catalysed by ADP-dependent glucokinase: 122397543.
CMP <=> Cytidine. CMP + H2O <=> Cytidine + Orthophosphate (R00511, EC 3.1.3.5, 3.1.3.91). Catalysed by 5'-nucleotidase: Nt5b; 5'-nucleotidase: 122402499; 7-methylguanosine nucleotidase: cN-IIIB (122399136).
Cytidine <=> Uridine. Cytidine + H2O <=> Uridine + Ammonia (R01878, EC 3.5.4.5). Catalysed by cytidine deaminase: 122397133.
Uracil <=> Pseudouridine 5'-phosphate. Uracil + D-Ribose 5-phosphate <=> Pseudouridine 5'-phosphate + H2O (R01055, EC 4.2.1.70). Catalysed by pseudouridylate synthase / pseudouridine kinase: 122403669.
CMP <=> Cytidine. ATP + Cytidine <=> ADP + CMP (R00513, EC 2.7.1.48). Catalysed by uridine kinase: Uck (122398480), l(2)k01209 (122401971).
CMP <=> Cytidine. UTP + Cytidine <=> UDP + CMP (R00516). Catalysed by uridine kinase: Uck, l(2)k01209.
CMP <=> Cytidine. GTP + Cytidine <=> GDP + CMP (R00517, EC 2.7.1.48). Catalysed by uridine kinase: Uck, l(2)k01209.
CMP <=> Cytidine. dATP + Cytidine <=> dADP + CMP (R01548). Catalysed by uridine kinase: Uck, l(2)k01209.
CMP <=> Cytidine. dGTP + Cytidine <=> dGDP + CMP (R02091). Catalysed by uridine kinase: Uck, l(2)k01209.
CMP <=> Cytidine. dCTP + Cytidine <=> dCDP + CMP (R02371). Catalysed by uridine kinase: Uck, l(2)k01209.
CMP <=> Cytidine. dUTP + Cytidine <=> dUDP + CMP (R02372). Catalysed by uridine kinase: Uck, l(2)k01209.
CDP <=> CMP. ATP + CMP <=> ADP + CDP (R00512, EC 2.7.4.14). Catalysed by UMP-CMP kinase: Dak1.
dUDP <=> dUMP. ATP + dUMP <=> ADP + dUDP (R02098, EC 2.7.4.9). Catalysed by dTMP kinase: 122398305.
dUMP <=> dCMP. dCMP + H2O <=> dUMP + Ammonia (R01663, EC 3.5.4.12). Catalysed by dCMP deaminase: 122399454.
D-Proline <=> 1-Pyrroline-2-carboxylate. D-Proline + Oxygen <=> 1-Pyrroline-2-carboxylate + Hydrogen peroxide (R02894, EC 1.4.3.3). Catalysed by D-amino-acid oxidase: Daao2.
L-Serine <=> L-Cysteine. L-Serine + Hydrogen sulfide <=> L-Cysteine + H2O (R00891, EC 4.2.1.22). Catalysed by cystathionine beta-synthase: Cbs.
L-Serine <=> 5,10-Methylenetetrahydromethanopterin. L-Serine + 5,6,7,8-Tetrahydromethanopterin <=> 5,10-Methylenetetrahydromethanopterin + Glycine + H2O (R09099, EC 2.1.2.1). Catalysed by glycine hydroxymethyltransferase: Shmt.
UDP-N-acetyl-alpha-D-glucosamine <=> Chitin. UDP-N-acetyl-alpha-D-glucosamine + Chitin <=> UDP + Chitin (R02335, EC 2.4.1.16). Catalysed by chitin synthase: kkv (122397366), 122399394.
Chitin <=> N-Acetyl-D-glucosamine. Chitin + H2O <=> N-Acetyl-D-glucosamine + Chitin (R01206, EC 3.2.1.14). Catalysed by chitinase: 122398763, 122398851, 122398941, 122401992, Cht7 (122402152), 122402468.
Chitin <=> Chitobiose. Chitin + H2O <=> Chitobiose + Chitin (R02334, EC 3.2.1.14). Catalysed by chitinase: 122398763, 122398851, 122398941, 122401992, Cht7, 122402468.
Chitobiose <=> N-Acetyl-D-glucosamine. Chitobiose + H2O <=> 2 N-Acetyl-D-glucosamine (R00022, EC 3.2.1.52). Catalysed by hexosaminidase: 122397084, Hexo1.
Uroporphyrinogen I <=> Coproporphyrinogen I. Uroporphyrinogen I <=> Coproporphyrinogen I + 4 CO2 (R04972, EC 4.1.1.37). Catalysed by uroporphyrinogen decarboxylase: Urod.
Heme <=> Biliverdin. Heme + 3 [Reduced NADPH---hemoprotein reductase] + 3 Oxygen <=> Biliverdin + CO + Fe2+ + 3 [Oxidized NADPH---hemoprotein reductase] + 3 H2O (R00311, EC 1.14.14.18). Catalysed by heme oxygenase 1: Ho (122396484).
Heme <=> Cytochrome c. Cytochrome c <=> Apocytochrome c + Heme (R02480, EC 4.4.1.17). Catalysed by cytochrome c heme-lyase: Cchl (122400227).
Heme <=> Heme O. Heme + H2O + trans,trans-Farnesyl diphosphate <=> Heme O + Diphosphate (R07411, EC 2.5.1.141). Catalysed by heme o synthase: Cox10 (122395142).
Heme O <=> Heme A. Heme O + H2O + 2 Acceptor <=> Heme A + 2 Reduced acceptor (R07412, EC 1.17.99.9). Catalysed by heme a synthase: 122405511.
L-Proline <=> Hydroxyproline. L-Proline + 2-Oxoglutarate + Oxygen <=> Hydroxyproline + Succinate + CO2 (R01252, EC 1.14.11.2). Catalysed by prolyl 4-hydroxylase: PH4alphaEFB (122395950).
Hydroxyproline <=> L-1-Pyrroline-3-hydroxy-5-carboxylate. Hydroxyproline + NAD+ <=> L-1-Pyrroline-3-hydroxy-5-carboxylate + NADH + H+ (R03291, EC 1.5.1.2). Catalysed by pyrroline-5-carboxylate reductase: P5cr, P5cr-2.
Hydroxyproline <=> L-1-Pyrroline-3-hydroxy-5-carboxylate. Hydroxyproline + NADP+ <=> L-1-Pyrroline-3-hydroxy-5-carboxylate + NADPH + H+ (R03293, EC 1.5.1.2). Catalysed by pyrroline-5-carboxylate reductase: P5cr, P5cr-2.
alpha-D-Ribose 1-phosphate <=> D-Ribose 5-phosphate (R01057, EC 5.4.2.2, 5.4.2.7). Catalysed by phosphoglucomutase: Pgm1; phosphoglucomutase / phosphopentomutase: Pgm2a.
UMP <=> Uridine. UMP + H2O <=> Uridine + Orthophosphate (R00963, EC 3.1.3.5). Catalysed by 5'-nucleotidase: Nt5b; 5'-nucleotidase: 122402499.
UMP <=> Uridine. UTP + Uridine <=> UDP + UMP (R00967). Catalysed by uridine kinase: Uck, l(2)k01209.
UMP <=> Uridine. GTP + Uridine <=> GDP + UMP (R00968, EC 2.7.1.48). Catalysed by uridine kinase: Uck, l(2)k01209.
UMP <=> Uridine. ITP + Uridine <=> IDP + UMP (R00970). Catalysed by uridine kinase: Uck, l(2)k01209.
UMP <=> Uridine. dGTP + Uridine <=> dGDP + UMP (R01880). Catalysed by uridine kinase: Uck, l(2)k01209.
UMP <=> Uridine. dTTP + Uridine <=> dTDP + UMP (R02097). Catalysed by uridine kinase: Uck, l(2)k01209.
UMP <=> Uridine. dCTP + Uridine <=> dCDP + UMP (R02327). Catalysed by uridine kinase: Uck, l(2)k01209.
UMP <=> Uridine. dUTP + Uridine <=> dUDP + UMP (R02332). Catalysed by uridine kinase: Uck, l(2)k01209.
Riboflavin <=> FMN. FMN + H2O <=> Riboflavin + Orthophosphate (R00548, EC 3.1.3.2). Catalysed by low molecular weight phosphotyrosine protein phosphatase: 122402810; lysosomal acid phosphatase: 122398743, 122400800.
Thiamin diphosphate <=> Thiamin monophosphate. Thiamin diphosphate + H2O <=> Thiamin monophosphate + Orthophosphate (R00615, EC 3.6.1.15). Catalysed by nucleoside-triphosphatase: 122399748.
Thiamin diphosphate <=> Thiamin triphosphate. Thiamin diphosphate + ADP <=> Thiamin triphosphate + AMP (R11319, EC 2.7.4.3). Catalysed by adenylate kinase: 122398465, Ak1, Ak2.
1-Phosphatidyl-D-myo-inositol <=> Inositol 1-phosphate. 1-Phosphatidyl-D-myo-inositol + H2O <=> Inositol 1-phosphate + 1,2-Diacyl-sn-glycerol (R03332, EC 3.1.4.11). Catalysed by phosphatidylinositol phospholipase C, gamma-1: sl; phosphatidylinositol phospholipase C, beta: 122396691, Plc21C, norpA; phosphatidylinositol phospholipase C, epsilon: 122404937.
Inositol 1-phosphate <=> myo-Inositol. Inositol 1-phosphate + H2O <=> myo-Inositol + Orthophosphate (R01185, EC 3.1.3.25). Catalysed by myo-inositol-1(or 4)-monophosphatase: 122402670, 122404089, 122404090, 122404092, 122404093, 122404408.
myo-Inositol + CDP-diacylglycerol <=> 1-Phosphatidyl-D-myo-inositol. CDP-diacylglycerol + myo-Inositol <=> CMP + 1-Phosphatidyl-D-myo-inositol (R01802, EC 2.7.8.11). Catalysed by CDP-diacylglycerol--inositol 3-phosphatidyltransferase: Pis (122404891).
1-Phosphatidyl-D-myo-inositol <=> 1-Phosphatidyl-1D-myo-inositol 3-phosphate. ATP + 1-Phosphatidyl-D-myo-inositol <=> ADP + 1-Phosphatidyl-1D-myo-inositol 3-phosphate (R03362, EC 2.7.1.137, 2.7.1.154). Catalysed by phosphatidylinositol 3-kinase: Pi3K59F (122403474); phosphatidylinositol-4-phosphate 3-kinase: Pi3K68D (122400293).
1-Phosphatidyl-D-myo-inositol <=> 1-Phosphatidyl-1D-myo-inositol 4-phosphate. 1-Phosphatidyl-1D-myo-inositol 4-phosphate + H2O <=> 1-Phosphatidyl-D-myo-inositol + Orthophosphate (R11680, EC 3.1.3.-). Catalysed by phosphatidylinositol 4-phosphatase: Sac1 (122397792); phosphatidylinositol 4-phosphatase: sp3 (122394890).
1-Phosphatidyl-1D-myo-inositol 4-phosphate <=> 1-Phosphatidyl-D-myo-inositol 4,5-bisphosphate. 1-Phosphatidyl-D-myo-inositol 4,5-bisphosphate + H2O <=> 1-Phosphatidyl-1D-myo-inositol 4-phosphate + Orthophosphate (R04404, EC 3.1.3.36). Catalysed by inositol polyphosphate 5-phosphatase INPP5B/F: Ocrl (122395711); inositol polyphosphate 5-phosphatase INPP5E: INPP5E (122401935); synaptojanin: Synj (122399743).
1-Phosphatidyl-1D-myo-inositol 4-phosphate <=> 1-Phosphatidyl-1D-myo-inositol 3,4-bisphosphate. ATP + 1-Phosphatidyl-1D-myo-inositol 4-phosphate <=> ADP + 1-Phosphatidyl-1D-myo-inositol 3,4-bisphosphate (R05795, EC 2.7.1.154). Catalysed by phosphatidylinositol-4-phosphate 3-kinase: Pi3K68D.
1-Phosphatidyl-1D-myo-inositol 3,4-bisphosphate <=> 1-Phosphatidyl-1D-myo-inositol 3-phosphate. 1-Phosphatidyl-1D-myo-inositol 3,4-bisphosphate + H2O <=> 1-Phosphatidyl-1D-myo-inositol 3-phosphate + Orthophosphate (R07299, EC 3.1.3.66). Catalysed by inositol polyphosphate-4-phosphatase: 122395380.
(GlcN)1 (Ino(acyl)-P)1 (Man)3 (EtN)1 (P)1 <=> (GlcN)1 (Ino(acyl)-P)1 (Man)4 (EtN)1 (P)1. Dolichyl phosphate D-mannose + G00149 <=> Dolichyl phosphate + G00140 (R07129, EC 2.4.1.-). Catalysed by GPI mannosyltransferase 4: PIG-Z (122404036).
(GlcN)1 (Ino(acyl)-P)1 (Man)4 (EtN)1 (P)1 <=> (GlcN)1 (Ino(acyl)-P)1 (Man)4 (EtN)2 (P)2. Phosphatidylethanolamine + G00140 <=> 1,2-Diacyl-sn-glycerol + G00141 (R05923, EC 2.7.-.-). Catalysed by GPI ethanolamine phosphate transferase 2/3 subunit F: PIG-F; GPI ethanolamine phosphate transferase 3 subunit O: PIG-O.
(GlcN)1 (Ino(acyl)-P)1 (Man)4 (EtN)2 (P)2 <=> (GlcN)1 (Ino(acyl)-P)1 (Man)4 (EtN)3 (P)3. Phosphatidylethanolamine + G00141 <=> 1,2-Diacyl-sn-glycerol + G00151 (R05924, EC 2.7.-.-). Catalysed by GPI ethanolamine phosphate transferase 2/3 subunit F: PIG-F; ethanolamine phosphate transferase 2 subunit G: PIG-G.
